Microbial metabolism in diverse environments - Rhizobium sp. Kim5 (part 2 of 3)
KEGG pathway rhk01120
Organism: Rhizobium sp. Kim5 (Prokaryotes > Bacteria > Alphaproteobacteria > Rhizobium)
The steps and any description are KEGG's general ones. This genome's genes are matched to them by orthology.

Further reactions
* 5-Aminopentanal <=> 5-Aminopentanoate. 5-Aminopentanal + NAD+ + H2O <=> 5-Aminopentanoate + NADH + H+ (R12215, EC 1.2.1.19). Catalysed by aminobutyraldehyde dehydrogenase: prr-1 (Kim5_CH04027), prr-2 (Kim5_PD00138).
* Maleic acid <=> Fumarate (R01087, EC 5.2.1.1). Catalysed by maleate isomerase: eutA (Kim5_PC00187).
* (2R)-3-Sulfolactate <=> 3-Sulfopyruvate. (2R)-3-Sulfolactate + NAD+ <=> 3-Sulfopyruvate + NADH + H+ (R07136, EC 1.1.1.37). Catalysed by malate dehydrogenase: mdh.
* D-Galactonate <=> 2-Dehydro-3-deoxy-D-galactonate. D-Galactonate <=> 2-Dehydro-3-deoxy-D-galactonate + H2O (R03033, EC 4.2.1.6). Catalysed by galactonate dehydratase: dgoD (Kim5_CH04061), Kim5_PC00125, Kim5_PC00131.
* L-Aspartate <=> 4-Phospho-L-aspartate. ATP + L-Aspartate <=> ADP + 4-Phospho-L-aspartate (R00480, EC 2.7.2.4). Catalysed by aspartate kinase: lysC (Kim5_CH04105).
* 4-Phospho-L-aspartate <=> L-Aspartate 4-semialdehyde. L-Aspartate 4-semialdehyde + Orthophosphate + NADP+ <=> 4-Phospho-L-aspartate + NADPH + H+ (R02291, EC 1.2.1.11). Catalysed by aspartate-semialdehyde dehydrogenase: asd (Kim5_CH04465).
* 5-Carboxymethyl-2-hydroxymuconate <=> 5-Carboxy-2-oxohept-3-enedioate (R04379, EC 5.3.3.10). Catalysed by 5-carboxymethyl-2-hydroxymuconate isomerase: Kim5_CH02057.
* 3-Oxopropanoate <=> Acetyl-CoA. 3-Oxopropanoate + CoA + NAD+ <=> Acetyl-CoA + CO2 + NADH + H+ (R00705, EC 1.2.1.18, 1.2.1.27). Catalysed by malonate-semialdehyde dehydrogenase (acetylating) / methylmalonate-semialdehyde dehydrogenase: iolA (Kim5_CH00841).
* 3-Oxopropanoate <=> Acetyl-CoA. 3-Oxopropanoate + CoA + NADP+ <=> Acetyl-CoA + CO2 + NADPH + H+ (R00706, EC 1.2.1.18). Catalysed by malonate-semialdehyde dehydrogenase (acetylating) / methylmalonate-semialdehyde dehydrogenase: iolA.
* Oxaloacetate <=> Phosphoenolpyruvate. ATP + Oxaloacetate <=> ADP + Phosphoenolpyruvate + CO2 (R00341, EC 4.1.1.49). Catalysed by phosphoenolpyruvate carboxykinase (ATP): pckA (Kim5_CH00037).
* Sulfate <=> Adenylyl sulfate. ATP + Sulfate <=> Diphosphate + Adenylyl sulfate (R00529, EC 2.7.7.4). Catalysed by sulfate adenylyltransferase subunit 1: cysN (Kim5_CH01259); sulfate adenylyltransferase subunit 2: cysD (Kim5_CH01260).
* 3'-Phosphoadenylyl sulfate <=> Sulfite. Thioredoxin + 3'-Phosphoadenylyl sulfate <=> Thioredoxin disulfide + Sulfite + Adenosine 3',5'-bisphosphate (R02021, EC 1.8.4.8). Catalysed by phosphoadenosine phosphosulfate reductase: cysH (Kim5_CH01261).
* Sulfite <=> Hydrogen sulfide. Hydrogen sulfide + 3 NADP+ + 3 H2O <=> Sulfite + 3 NADPH + 3 H+ (R00858, EC 1.8.1.2). Catalysed by sulfite reductase (NADPH) hemoprotein beta-component: Kim5_CH02124.
* 3-(Methylthio)propanoyl-CoA <=> 3-(Methylthio)acryloyl-CoA. 3-(Methylthio)propanoyl-CoA + Acceptor <=> 3-(Methylthio)acryloyl-CoA + Reduced acceptor (R11130, EC 1.3.99.41). Catalysed by 3-(methylsulfanyl)propanoyl-CoA dehydrogenase: Kim5_CH00591, Kim5_CH01025.
* Benzyl alcohol <=> Benzaldehyde. Benzyl alcohol + NAD+ <=> Benzaldehyde + NADH + H+ (R01763, EC 1.1.1.90). Catalysed by aryl-alcohol dehydrogenase: Kim5_PA00194, Kim5_PA00200.
* (Z)-But-2-ene-1,2,3-tricarboxylate <=> (2S,3R)-3-Hydroxybutane-1,2,3-tricarboxylate. (2S,3R)-3-Hydroxybutane-1,2,3-tricarboxylate <=> (Z)-But-2-ene-1,2,3-tricarboxylate + H2O (R04425, EC 4.2.1.99). Catalysed by aconitate hydratase A / 2-methylisocitrate dehydratase: acnA.
* Acetaldehyde <=> Acetate. Acetaldehyde + NAD+ + H2O <=> Acetate + NADH + H+ (R00710, EC 1.2.1.3). Catalysed by aldehyde dehydrogenase (NAD+): Kim5_PC00331, Kim5_PC00537.
* Acetaldehyde <=> Acetate. Acetaldehyde + NADP+ + H2O <=> Acetate + NADPH + H+ (R00711, EC 1.2.1.-). Catalysed by aldehyde dehydrogenase: Kim5_CH04086.
* Acetylene <=> Ethylene. Acetylene + Reduced ferredoxin + 2 H+ + ATP + H2O <=> Ethylene + Oxidized ferredoxin + ADP + Orthophosphate (R05496, EC 1.18.6.1). Catalysed by nitrogenase molybdenum-iron protein alpha chain: nifD-1 (Kim5_PA00323), nifD-2 (Kim5_PA00450); nitrogenase iron protein NifH: nifH-1 (Kim5_PA00324), nifH-2 (Kim5_PA00382), nifH-3 (Kim5_PA00451); nitrogenase molybdenum-iron protein beta chain: nifK-1 (Kim5_PA00322), nifK-2 (Kim5_PA00449).
* Glycolate <=> Glyoxylate. Glycolate + NADP+ <=> Glyoxylate + NADPH + H+ (R00465, EC 1.1.1.79). Catalysed by glyoxylate/hydroxypyruvate reductase: ghrA-1, ghrA-2.
* Glycolate <=> Glyoxylate. Glycolate + Oxygen <=> Glyoxylate + Hydrogen peroxide (R00475, EC 1.1.3.15). Catalysed by glycolate dehydrogenase FAD-linked subunit: glcD (Kim5_CH00925); glycolate dehydrogenase FAD-binding subunit: glcE (Kim5_CH00926); glycolate dehydrogenase iron-sulfur subunit: glcF (Kim5_CH00927).
* Glycolate <=> Glyoxylate. Glycolate + Acceptor <=> Glyoxylate + Reduced acceptor (R00476, EC 1.1.99.14). Catalysed by glycolate dehydrogenase FAD-linked subunit: glcD; glycolate dehydrogenase FAD-binding subunit: glcE; glycolate dehydrogenase iron-sulfur subunit: glcF.
* Glycolate <=> Glyoxylate. Glycolate + NAD+ <=> Glyoxylate + NADH + H+ (R00717, EC 1.1.1.26). Catalysed by glyoxylate reductase: gyaR-1.
* Fumarate + Acetoacetate <=> 4-Fumarylacetoacetate. Acetoacetate + Fumarate <=> 4-Fumarylacetoacetate + H2O (R01364, EC 3.7.1.2). Catalysed by fumarylacetoacetate (FAA) hydrolase: Kim5_CH01886.
* (S)-Malate <=> Glyoxylate. (S)-Malate + CoA <=> Acetyl-CoA + H2O + Glyoxylate (R00472, EC 2.3.3.9). Catalysed by malate synthase: glcB (Kim5_CH00053).
* Pyruvate <=> Phosphoenolpyruvate. ATP + Pyruvate <=> ADP + Phosphoenolpyruvate (R00200, EC 2.7.1.40). Catalysed by pyruvate kinase: Kim5_CH03885.
* Pyruvate <=> Acetyl-CoA. Pyruvate + CoA + NAD+ <=> Acetyl-CoA + CO2 + NADH + H+ (R00209, EC 1.2.1.104). Catalysed by pyruvate dehydrogenase E1 component subunit alpha: pdhA (Kim5_CH02090); pyruvate dehydrogenase E1 component subunit beta: pdhB (Kim5_CH02091); dihydrolipoyl dehydrogenase: lpdA (Kim5_CH02095), Kim5_CH04241, lpdV (Kim5_PD00073); pyruvate dehydrogenase E2 component (dihydrolipoyllysine-residue acetyltransferase): pdhC (Kim5_CH02092).
* Pyruvate + Succinate semialdehyde <=> 2,4-Dihydroxyhept-2-enedioate. Succinate semialdehyde + Pyruvate <=> 2,4-Dihydroxyhept-2-enedioate (R01647, EC 4.1.2.52). Catalysed by 4-hydroxy-2-oxoheptanedioate aldolase: hpcH (Kim5_CH02047), Kim5_PB00295.
* Succinate semialdehyde <=> Succinate. Succinate semialdehyde + NAD+ + H2O <=> Succinate + NADH + H+ (R00713, EC 1.2.1.16). Catalysed by succinate-semialdehyde dehydrogenase / glutarate-semialdehyde dehydrogenase: gabD-1, Kim5_CH02256, gabD-2, Kim5_PC00333, Kim5_PC00533, Kim5_PD00035.
* Succinate semialdehyde <=> Succinate. Succinate semialdehyde + NADP+ + H2O <=> Succinate + NADPH + H+ (R00714, EC 1.2.1.16, 1.2.1.79). Catalysed by succinate-semialdehyde dehydrogenase / glutarate-semialdehyde dehydrogenase: gabD-1, Kim5_CH02256, gabD-2, Kim5_PC00333, Kim5_PC00533, Kim5_PD00035.
* (S)-3-Hydroxybutanoyl-CoA <=> Acetoacetyl-CoA. (S)-3-Hydroxybutanoyl-CoA + NADP+ <=> Acetoacetyl-CoA + NADPH + H+ (R01976, EC 1.1.1.157). Catalysed by 3-hydroxybutyryl-CoA dehydrogenase: hbdA-1, hbdA-2.
* 4-Methylcatechol <=> 3-Methyl-cis,cis-hexadienedioate. 4-Methylcatechol + Oxygen <=> 3-Methyl-cis,cis-hexadienedioate (R05299, EC 1.13.11.1). Catalysed by catechol 1,2-dioxygenase: catA, Kim5_CH02049.
* 3-Methyl-cis,cis-hexadienedioate <=> 3-Methylmuconolactone (R09229, EC 5.5.1.1). Catalysed by muconate cycloisomerase: catB.
* L-Glutamate <=> L-Glutamine. 2 L-Glutamate + NADP+ <=> L-Glutamine + 2-Oxoglutarate + NADPH + H+ (R00114, EC 1.4.1.13). Catalysed by glutamate synthase (NADPH) large chain: gltB; glutamate synthase (NADPH) small chain: gltD.
* L-Glutamate <=> 2-Oxoglutarate. L-Glutamate + NAD+ + H2O <=> 2-Oxoglutarate + Ammonia + NADH + H+ (R00243, EC 1.4.1.2). Catalysed by glutamate dehydrogenase: gdhB (Kim5_CH04470).
* 2-Oxoglutarate <=> Succinyl-CoA. 2-Oxoglutarate + CoA + NAD+ <=> Succinyl-CoA + CO2 + NADH + H+ (R08549, EC 1.2.1.105). Catalysed by 2-oxoglutarate dehydrogenase E1 component: sucA (Kim5_CH04248); dihydrolipoyl dehydrogenase: lpdA, Kim5_CH04241, lpdV; 2-oxoglutarate dehydrogenase E2 component (dihydrolipoamide succinyltransferase): sucB (Kim5_CH04246).
* 4-Aminobutanoate <=> Succinate semialdehyde. 4-Aminobutanoate + 2-Oxoglutarate <=> Succinate semialdehyde + L-Glutamate (R01648, EC 2.6.1.19). Catalysed by 4-aminobutyrate aminotransferase: gabT (Kim5_CH00106).
* 4-Aminobutanoate <=> Succinate semialdehyde. 4-Aminobutanoate + Pyruvate <=> Succinate semialdehyde + L-Alanine (R10178, EC 2.6.1.96). Catalysed by 4-aminobutyrate---pyruvate transaminase: Kim5_CH02254.
* L-Glutamate <=> L-Glutamyl-tRNA(Glu). tRNA(Glu) + L-Glutamate + ATP <=> L-Glutamyl-tRNA(Glu) + Diphosphate + AMP (R05578, EC 6.1.1.17). Catalysed by glutamyl-tRNA synthetase: gltX (Kim5_CH04019).
* (S)-4-Amino-5-oxopentanoate <=> 5-Aminolevulinate. 5-Aminolevulinate <=> (S)-4-Amino-5-oxopentanoate (R02272, EC 5.4.3.8). Catalysed by glutamate-1-semialdehyde 2,1-aminomutase: hemL (Kim5_PD00249).
* 5-Aminolevulinate <=> Porphobilinogen. 2 5-Aminolevulinate <=> Porphobilinogen + 2 H2O (R00036, EC 4.2.1.24). Catalysed by porphobilinogen synthase: hemB (Kim5_CH01633).
* Porphobilinogen <=> Hydroxymethylbilane. 4 Porphobilinogen + H2O <=> Hydroxymethylbilane + 4 Ammonia (R00084, EC 2.5.1.61). Catalysed by hydroxymethylbilane synthase: hemC (Kim5_CH04264).
* Hydroxymethylbilane <=> Uroporphyrinogen III. Hydroxymethylbilane <=> Uroporphyrinogen III + H2O (R03165, EC 4.2.1.75). Catalysed by uroporphyrinogen-III synthase: hemD (Kim5_CH04265).
* Uroporphyrinogen III <=> Precorrin 2. 2 S-Adenosyl-L-methionine + Uroporphyrinogen III <=> 2 S-Adenosyl-L-homocysteine + Precorrin 2 (R03194, EC 2.1.1.107). Catalysed by uroporphyrin-III C-methyltransferase / precorrin-2 dehydrogenase / sirohydrochlorin ferrochelatase: cysG (Kim5_CH02122); uroporphyrin-III C-methyltransferase: cobA (Kim5_CH02612).
* Precorrin 2 <=> Sirohydrochlorin. Precorrin 2 + NAD+ <=> Sirohydrochlorin + NADH + H+ (R03947, EC 1.3.1.76). Catalysed by uroporphyrin-III C-methyltransferase / precorrin-2 dehydrogenase / sirohydrochlorin ferrochelatase: cysG.
* Isocitrate <=> Glyoxylate. Isocitrate <=> Succinate + Glyoxylate (R00479, EC 4.1.3.1). Catalysed by isocitrate/methylisocitrate lyase: aceA (Kim5_CH00738).
* 3-Phospho-D-glycerate <=> 3-Phosphonooxypyruvate. 3-Phospho-D-glycerate + NAD+ <=> 3-Phosphonooxypyruvate + NADH + H+ (R01513, EC 1.1.1.95). Catalysed by D-3-phosphoglycerate dehydrogenase / 2-oxoglutarate reductase: Kim5_CH02335, serA (Kim5_CH03775).
* Glycerone phosphate <=> Methylglyoxal. Glycerone phosphate <=> Methylglyoxal + Orthophosphate (R01016, EC 4.2.3.3). Catalysed by methylglyoxal synthase: mgsA (Kim5_CH00191).
* D-Fructose 6-phosphate <=> D-Erythrose 4-phosphate. D-Fructose 6-phosphate + Orthophosphate <=> Acetyl phosphate + D-Erythrose 4-phosphate + H2O (R00761, EC 4.1.2.22). Catalysed by xylulose-5-phosphate/fructose-6-phosphate phosphoketolase: Kim5_CH03733.
* D-Fructose 6-phosphate <=> D-Fructose 1,6-bisphosphate. Diphosphate + D-Fructose 6-phosphate <=> Orthophosphate + D-Fructose 1,6-bisphosphate (R00764, EC 2.7.1.90). Catalysed by diphosphate-dependent phosphofructokinase: Kim5_CH03076.
* D-Ribose 5-phosphate <=> 5-Phospho-alpha-D-ribose 1-diphosphate. ATP + D-Ribose 5-phosphate <=> AMP + 5-Phospho-alpha-D-ribose 1-diphosphate (R01049, EC 2.7.6.1). Catalysed by ribose-phosphate pyrophosphokinase: prs (Kim5_CH03286).
* L-Lysine <=> N6-Hydroxy-L-lysine. L-Lysine + Oxygen + NADPH + H+ <=> N6-Hydroxy-L-lysine + NADP+ + H2O (R00448, EC 1.14.13.59). Catalysed by lysine N6-hydroxylase: Kim5_PA00462, iucD (Kim5_PC00465).
* N6-Hydroxy-L-lysine <=> N6-Acetyl-N6-hydroxy-L-lysine. Acetyl-CoA + N6-Hydroxy-L-lysine <=> CoA + N6-Acetyl-N6-hydroxy-L-lysine (R03168, EC 2.3.1.102). Catalysed by acetyl CoA:N6-hydroxylysine acetyl transferase: iucB (Kim5_PC00468).
* D-Lysine <=> 6-Amino-2-oxohexanoate. D-Lysine + 2-Oxo acid <=> 6-Amino-2-oxohexanoate + D-Amino acid (R02851, EC 2.6.1.21). Catalysed by D-alanine transaminase: dat (Kim5_CH02117).
* L-Serine <=> O-Acetyl-L-serine. L-Serine + Acetyl-CoA <=> O-Acetyl-L-serine + CoA (R00586, EC 2.3.1.30). Catalysed by serine O-acetyltransferase: cysE-1 (Kim5_CH02041), cysE-2 (Kim5_CH03985).
* Hydrogen sulfide + O-Acetyl-L-serine <=> Acetate + L-Cysteine. O-Acetyl-L-serine + Hydrogen sulfide <=> L-Cysteine + Acetate (R00897, EC 2.5.1.47). Catalysed by cysteine synthase: cysK (Kim5_CH00340), cysB (Kim5_CH01915).
* L-Serine <=> 5,10-Methylenetetrahydromethanopterin. L-Serine + 5,6,7,8-Tetrahydromethanopterin <=> 5,10-Methylenetetrahydromethanopterin + Glycine + H2O (R09099, EC 2.1.2.1). Catalysed by glycine hydroxymethyltransferase: glyA.
* 2-Phospho-D-glycerate <=> 3-Phospho-D-glycerate (R01518, EC 5.4.2.11). Catalysed by 2,3-bisphosphoglycerate-dependent phosphoglycerate mutase: gpmA-1 (Kim5_CH00187), Kim5_CH02478, gpmA-2 (Kim5_PA00195).
* alpha-D-Glucose 6-phosphate <=> beta-D-Fructose 6-phosphate (R02740, EC 5.3.1.9). Catalysed by glucose-6-phosphate isomerase: pgi.
* Toluate <=> cis-1,2-Dihydroxy-4-methylcyclohexa-3,5-diene-1-carboxylate. Toluate + Oxygen + NADPH + H+ <=> cis-1,2-Dihydroxy-4-methylcyclohexa-3,5-diene-1-carboxylate + NADP+ (R05291, EC 1.14.12.-). Catalysed by benzoate/toluate 1,2-dioxygenase subunit alpha: benA; benzoate/toluate 1,2-dioxygenase subunit beta: benB; benzoate/toluate 1,2-dioxygenase reductase component: benC.
* cis-1,2-Dihydroxy-4-methylcyclohexa-3,5-diene-1-carboxylate <=> 4-Methylcatechol. cis-1,2-Dihydroxy-4-methylcyclohexa-3,5-diene-1-carboxylate + NADP+ <=> 4-Methylcatechol + CO2 + NADPH + H+ (R05293, EC 1.3.1.67). Catalysed by dihydroxycyclohexadiene carboxylate dehydrogenase: benD.
* Homogentisate <=> 4-Maleylacetoacetate. Homogentisate + Oxygen <=> 4-Maleylacetoacetate (R02519, EC 1.13.11.5). Catalysed by homogentisate 1,2-dioxygenase: hmgA (Kim5_CH01885).
* 4-Maleylacetoacetate <=> 4-Fumarylacetoacetate (R03181, EC 5.2.1.2). Catalysed by maleylacetoacetate isomerase: maiA-1 (Kim5_CH01887), maiA-2 (Kim5_CH02538).
* Benzene-1,2,4-triol <=> 2-Maleylacetate. Benzene-1,2,4-triol + Oxygen <=> 2-Maleylacetate (R03891, EC 1.13.11.37). Catalysed by hydroxyquinol 1,2-dioxygenase: Kim5_PC00123.
* Benzene-1,2,4-triol <=> 3-Hydroxy-cis,cis-muconate. Benzene-1,2,4-triol + Oxygen <=> 3-Hydroxy-cis,cis-muconate (R04061, EC 1.13.11.37). Catalysed by hydroxyquinol 1,2-dioxygenase: Kim5_PC00123.
* 3-Fumarylpyruvate <=> Fumarate + Pyruvate. 3-Fumarylpyruvate + H2O <=> Fumarate + Pyruvate (R01085, EC 3.7.1.20). Catalysed by fumarylpyruvate hydrolase: Kim5_CH02857.
* 3,4-Dihydroxybenzoate <=> 3-Carboxy-cis,cis-muconate. 3,4-Dihydroxybenzoate + Oxygen <=> 3-Carboxy-cis,cis-muconate (R01631, EC 1.13.11.3). Catalysed by protocatechuate 3,4-dioxygenase, alpha subunit: pcaG (Kim5_PB00063); protocatechuate 3,4-dioxygenase, beta subunit: pcaH (Kim5_PB00064).
* Formate <=> CO2. Formate + NAD+ <=> H+ + CO2 + NADH (R00519, EC 1.17.1.9). Catalysed by formate dehydrogenase major subunit: Kim5_CH04216; formate dehydrogenase iron-sulfur subunit: Kim5_CH04217; formate dehydrogenase subunit delta: Kim5_CH04214; formate dehydrogenase subunit gamma: Kim5_CH04218.
* 4-Hydroxybenzoate <=> 3,4-Dihydroxybenzoate. 4-Hydroxybenzoate + Oxygen + NADPH + H+ <=> 3,4-Dihydroxybenzoate + NADP+ + H2O (R01298, EC 1.14.13.2). Catalysed by p-hydroxybenzoate 3-monooxygenase: pobA (Kim5_CH03735).
* Benzoate <=> (1R,6S)-1,6-Dihydroxycyclohexa-2,4-diene-1-carboxylate. Benzoate + NADPH + H+ + Oxygen <=> (1R,6S)-1,6-Dihydroxycyclohexa-2,4-diene-1-carboxylate + NADP+ (R05622, EC 1.14.12.10). Catalysed by benzoate/toluate 1,2-dioxygenase subunit alpha: benA; benzoate/toluate 1,2-dioxygenase subunit beta: benB; benzoate/toluate 1,2-dioxygenase reductase component: benC.
* 2,3-Dihydroxytoluene <=> 2-Hydroxy-6-keto-2,4-heptadienoate. 2,3-Dihydroxytoluene + Oxygen <=> 2-Hydroxy-6-keto-2,4-heptadienoate (R04089, EC 1.13.11.2). Catalysed by catechol 2,3-dioxygenase: Kim5_CH02340; catechol 2,3-dioxygenase: Kim5_CH01385.
* Formaldehyde <=> Formate. Formaldehyde + NAD+ + H2O <=> Formate + NADH + H+ (R00604, EC 1.2.1.46). Catalysed by glutathione-independent formaldehyde dehydrogenase: fdhA (Kim5_PD00528).
* Formaldehyde <=> S-(Hydroxymethyl)glutathione. Glutathione + Formaldehyde <=> S-(Hydroxymethyl)glutathione (R06982, EC 4.4.1.22). Catalysed by S-(hydroxymethyl)glutathione synthase: gfa (Kim5_PC00370).
* S-(Hydroxymethyl)glutathione <=> S-Formylglutathione. S-(Hydroxymethyl)glutathione + NAD+ <=> S-Formylglutathione + NADH + H+ (R06983, EC 1.1.1.284). Catalysed by S-(hydroxymethyl)glutathione dehydrogenase / alcohol dehydrogenase: adhI-1 (Kim5_CH02362), adhI-2 (Kim5_PC00372).
* S-Formylglutathione <=> Formate. S-Formylglutathione + H2O <=> Formate + Glutathione (R00527, EC 3.1.2.12). Catalysed by S-formylglutathione hydrolase: Kim5_PC00371.
* Methylamine <=> N-Methyl-L-glutamate. Methylamine + L-Glutamate <=> Ammonia + N-Methyl-L-glutamate (R01586, EC 2.1.1.21). Catalysed by methylamine---glutamate N-methyltransferase subunit A: glxB (Kim5_PB00404); methylamine---glutamate N-methyltransferase subunit B: glxC (Kim5_PB00403); methylamine---glutamate N-methyltransferase subunit C: glxD (Kim5_PB00402).
* N-Methyl-L-glutamate <=> Formaldehyde. N-Methyl-L-glutamate + Acceptor + H2O <=> L-Glutamate + Formaldehyde + Reduced acceptor (R00609, EC 1.5.99.5). Catalysed by methylglutamate dehydrogenase subunit A: soxB-2 (Kim5_PB00407); methylglutamate dehydrogenase subunit B: soxD-2 (Kim5_PB00408); methylglutamate dehydrogenase subunit C: soxA-2 (Kim5_PB00409); methylglutamate dehydrogenase subunit D: soxG-2 (Kim5_PB00410).
* D-Gluconic acid <=> 6-Phospho-D-gluconate. ATP + D-Gluconic acid <=> ADP + 6-Phospho-D-gluconate (R01737, EC 2.7.1.12). Catalysed by gluconokinase: idnK-1 (Kim5_CH00850), idnK-2 (Kim5_PD00555).
* 2-Dehydro-3-deoxy-D-gluconate <=> (4S)-4,6-Dihydroxy-2,5-dioxohexanoate. 2-Dehydro-3-deoxy-D-gluconate + NAD+ <=> (4S)-4,6-Dihydroxy-2,5-dioxohexanoate + NADH + H+ (R01542, EC 1.1.1.127). Catalysed by 2-dehydro-3-deoxy-D-gluconate 5-dehydrogenase: kduD (Kim5_PB00390).
* L-Aspartate 4-semialdehyde <=> (2S,4S)-4-Hydroxy-2,3,4,5-tetrahydrodipicolinate. L-Aspartate 4-semialdehyde + Pyruvate <=> (2S,4S)-4-Hydroxy-2,3,4,5-tetrahydrodipicolinate + H2O (R10147, EC 4.3.3.7). Catalysed by 4-hydroxy-tetrahydrodipicolinate synthase: Kim5_CH00628, dapA-1 (Kim5_CH01519), dapA-2 (Kim5_CH02997), dapA-3 (Kim5_CH03865), Kim5_CH04236, Kim5_PC00104, Kim5_PC00226, Kim5_PC00368, Kim5_PD00317.
* 5-Hydroxyectoine <=> (2S,3S)-2-Acetamido-3-hydroxy-4-aminobutyrate. 5-Hydroxyectoine + H2O <=> (2S,3S)-2-Acetamido-3-hydroxy-4-aminobutyrate (R13638, EC 3.5.4.44). Catalysed by ectoine hydrolase: eutD.
* (2S,3S)-2-Acetamido-3-hydroxy-4-aminobutyrate <=> 4-Amino-L-allothreonine. (2S,3S)-2-Acetamido-3-hydroxy-4-aminobutyrate + H2O <=> 4-Amino-L-allothreonine + Acetate (R13639, EC 3.5.1.125). Catalysed by N2-acetyl-L-2,4-diaminobutanoate deacetylase: eutE.
* 2-Oxohept-3-enedioate <=> 2,4-Dihydroxyhept-2-enedioate. 2-Oxohept-3-enedioate + H2O <=> 2,4-Dihydroxyhept-2-enedioate (R04132, EC 4.2.1.-). Catalysed by 2-oxo-hept-3-ene-1,7-dioate hydratase: hpcG (Kim5_CH02048).
* 3-Hydroxypimeloyl-CoA <=> 3-Oxopimeloyl-CoA. 3-Hydroxypimeloyl-CoA + NAD+ <=> 3-Oxopimeloyl-CoA + NADH + H+ (R05305, EC 1.1.1.35). Catalysed by 3-hydroxyacyl-CoA dehydrogenase / enoyl-CoA hydratase / 3-hydroxybutyryl-CoA epimerase: fadJ.
* Xanthine <=> Urate. Xanthine + NAD+ + H2O <=> Urate + NADH + H+ (R02103, EC 1.17.1.4). Catalysed by xanthine dehydrogenase small subunit: xdhA (Kim5_CH03391); xanthine dehydrogenase large subunit: xdhB (Kim5_CH03392).
* 5-Hydroxyisourate <=> 5-Hydroxy-2-oxo-4-ureido-2,5-dihydro-1H-imidazole-5-carboxylate. 5-Hydroxyisourate + H2O <=> 5-Hydroxy-2-oxo-4-ureido-2,5-dihydro-1H-imidazole-5-carboxylate (R06601, EC 3.5.2.17). Catalysed by 5-hydroxyisourate hydrolase: Kim5_CH03411.
* (S)-Allantoin <=> Allantoate. (S)-Allantoin + H2O <=> Allantoate (R02425, EC 3.5.2.5). Catalysed by allantoinase: Kim5_CH00370; allantoinase: Kim5_CH03415.
* Urea <=> HCO3- + Ammonia. Urea + 2 H2O <=> HCO3- + 2 Ammonia (R13420, EC 3.5.1.5). Catalysed by urease subunit alpha: ureC (Kim5_CH03580); urease subunit beta: ureB (Kim5_CH03583); urease subunit gamma: ureA (Kim5_CH03585).
* Ammonia <=> L-Glutamine. ATP + L-Glutamate + Ammonia <=> ADP + Orthophosphate + L-Glutamine (R00253, EC 6.3.1.2). Catalysed by glutamine synthetase: Kim5_CH00730, Kim5_CH01483, glnA (Kim5_CH02213), Kim5_CH03102, glnII (Kim5_CH03372).
* (S)-Ureidoglycine <=> (S)-Ureidoglycolate. (S)-Ureidoglycine + H2O <=> (S)-Ureidoglycolate + Ammonia (R05554, EC 3.5.3.26). Catalysed by (S)-ureidoglycine aminohydrolase: Kim5_PB00314.
* (S)-Allantoin <=> (R)(-)-Allantoin (R03925, EC 5.1.99.3). Catalysed by allantoin racemase: Kim5_CH03124.
* Acrylic acid <=> Acrylamide. Acrylic acid + Ammonia <=> Acrylamide + H2O (R05551, EC 3.5.1.4). Catalysed by amidase: Kim5_PB00330, Kim5_PD00407, Kim5_PD00432.
* Acrylamide <=> Acrylonitrile. Acrylamide <=> Acrylonitrile + H2O (R05379, EC 4.2.1.84). Catalysed by nitrile hydratase subunit alpha: nthA (Kim5_CH02989), Kim5_PD00153; nitrile hydratase subunit beta: nthB (Kim5_CH02988), Kim5_PD00154.
* 3'-Phosphoadenylyl sulfate <=> Adenylyl sulfate. 3'-Phosphoadenylyl sulfate + H2O <=> Adenylyl sulfate + Orthophosphate (R00508, EC 3.1.3.7). Catalysed by 3'(2'), 5'-bisphosphate nucleotidase: cysQ (Kim5_CH03602).
* O-Succinyl-L-homoserine + Hydrogen sulfide <=> L-Homocysteine + Succinate (R01288, EC 2.5.1.-). Catalysed by O-succinylhomoserine sulfhydrylase: metZ (Kim5_CH00554).
* 3-Oxoadipate <=> 2-Maleylacetate. 3-Oxoadipate + NAD+ <=> 2-Maleylacetate + NADH + H+ (R02988, EC 1.3.1.32). Catalysed by maleylacetate reductase: Kim5_PC00122.
* 3-Oxoadipate <=> 2-Maleylacetate. 3-Oxoadipate + NADP+ <=> 2-Maleylacetate + NADPH + H+ (R02989, EC 1.3.1.32). Catalysed by maleylacetate reductase: Kim5_PC00122.
* 3-Oxoadipate <=> 3-Oxoadipyl-CoA. Succinyl-CoA + 3-Oxoadipate <=> Succinate + 3-Oxoadipyl-CoA (R02990, EC 2.8.3.6). Catalysed by 3-oxoadipate CoA-transferase, alpha subunit: pcaI (Kim5_PB00186); 3-oxoadipate CoA-transferase, beta subunit: pcaJ (Kim5_PB00187).
* Nitrogen <=> Ammonia. 16 ATP + Nitrogen + 8 Reduced ferredoxin + 8 H+ + 16 H2O <=> 16 Orthophosphate + 16 ADP + 8 Oxidized ferredoxin + 2 Ammonia + Hydrogen (R05185, EC 1.18.6.1). Catalysed by nitrogenase molybdenum-iron protein alpha chain: nifD-1, nifD-2; nitrogenase iron protein NifH: nifH-1, nifH-2, nifH-3; nitrogenase molybdenum-iron protein beta chain: nifK-1, nifK-2.
* Thiosulfate <=> Sulfite. Thiosulfate + Cyanide ion <=> Sulfite + Thiocyanate (R01931, EC 2.8.1.1). Catalysed by thiosulfate/3-mercaptopyruvate sulfurtransferase: sseA (Kim5_CH01913).
* Parapyruvate <=> Pyruvate. Parapyruvate <=> 2 Pyruvate (R00008, EC 4.1.3.17). Catalysed by 4-hydroxy-4-methyl-2-oxoglutarate aldolase: Kim5_PD00594.
* D-Glucose 1-phosphate <=> UDP-glucose. UTP + D-Glucose 1-phosphate <=> Diphosphate + UDP-glucose (R00289, EC 2.7.7.9). Catalysed by UTP--glucose-1-phosphate uridylyltransferase: exoN (Kim5_CH03903).
* UDP-glucose <=> UDP-glucuronate. UDP-glucose + H2O + 2 NAD+ <=> UDP-glucuronate + 2 NADH + 2 H+ (R00286, EC 1.1.1.22). Catalysed by UDPglucose 6-dehydrogenase: rkpK (Kim5_CH03510).
* 4-Carboxy-4-hydroxy-2-oxoadipate <=> Pyruvate + Oxaloacetate. 4-Carboxy-4-hydroxy-2-oxoadipate <=> Oxaloacetate + Pyruvate (R00350, EC 4.1.3.17). Catalysed by 4-hydroxy-4-methyl-2-oxoglutarate aldolase: Kim5_PD00594.
* O-Phospho-L-serine <=> L-Serine. O-Phospho-L-serine + H2O <=> L-Serine + Orthophosphate (R00582, EC 3.1.3.3). Catalysed by phosphoserine phosphatase: Kim5_CH03001.
* Ethanol <=> Acetaldehyde. Ethanol + NADP+ <=> Acetaldehyde + NADPH + H+ (R00746, EC 1.1.1.2). Catalysed by alcohol dehydrogenase (NADP+): adhC (Kim5_CH02964).
* Ethanol <=> Acetaldehyde. Ethanol + NAD+ <=> Acetaldehyde + NADH + H+ (R00754, EC 1.1.1.1). Catalysed by S-(hydroxymethyl)glutathione dehydrogenase / alcohol dehydrogenase: adhI-1, adhI-2; alcohol dehydrogenase, propanol-preferring: Kim5_PA00075.
* D-Fructose 1-phosphate <=> Glycerone phosphate. D-Fructose 1-phosphate <=> Glycerone phosphate + D-Glyceraldehyde (R02568, EC 4.1.2.13). Catalysed by fructose-bisphosphate aldolase, class I: Kim5_CH03828.
* alpha-D-Glucose <=> beta-D-Glucose (R01602, EC 5.1.3.3). Catalysed by aldose 1-epimerase: Kim5_CH04056, galM (Kim5_CH04400).
* D-Glucono-1,5-lactone <=> D-Gluconic acid. D-Glucono-1,5-lactone + H2O <=> D-Gluconic acid (R01519, EC 3.1.1.17). Catalysed by gluconolactonase: Kim5_CH04067, Kim5_PD00514, Kim5_PD00550.
* beta-D-Glucose <=> beta-D-Glucose 6-phosphate. ATP + beta-D-Glucose <=> ADP + beta-D-Glucose 6-phosphate (R01600, EC 2.7.1.2). Catalysed by glucokinase: glk (Kim5_CH00190).
* alpha-D-Glucose <=> alpha-D-Glucose 6-phosphate. ATP + alpha-D-Glucose <=> ADP + alpha-D-Glucose 6-phosphate (R01786, EC 2.7.1.2). Catalysed by glucokinase: glk.
* D-Glucose 1-phosphate <=> alpha-D-Glucose 6-phosphate (R00959, EC 5.4.2.2). Catalysed by phosphoglucomutase: pgm (Kim5_CH03952).
